Fatty acid biosynthesis in Ehrlichia chaffeensis str. Jax
Subsystem of 1249652.3 (emmamglass/Bacterial_Pathogens_GENRE_Database), a genome-scale metabolic model of Ehrlichia chaffeensis str. Jax. It holds 41 reactions and 7 genes.
The model file names no subsystems; reactions are grouped by the subsystem or pathway that their identifiers have in BiGG, VMH, KEGG or MetaCyc, so a group may be only a fragment of its pathway.
The model names genes by KEGG entries, such as echa:ECHHL_0720. These are probably homologs, not this organism's own genes.

reaction | equation | compartment | EC | gene rule | PMID
C-acyltransferase(decarboxylating, oxoacyl- and enoyl-reducing) | Myristoyl-ACP + NAD ⇌ (2E)-Tetradecenoyl-[acp] + NADH + 2 H+ | cytosol | 1.3.1.9, 2.3.1.86 | echa:ECHHL_0720 or ech:ECH_0974 | -
C-acyltransferase(decarboxylating, oxoacyl- and enoyl-reducing and | NADP + Myristoyl-ACP ⇌ NADPH + 2 H+ + (2E)-Tetradecenoyl-[acp] | cytosol | 1.3.1.10, 2.3.1.85 | echa:ECHHL_0720 | -
Fatty-Acid Synthase | HMA ⇌ H2O + (2E)-Tetradecenoyl-[acp] | cytosol | 2.3.1.85, 2.3.1.86, 4.2.1.59 | echl:ECHLIB_0101 | -
Trans-Octadec-2-Enoyl-[Acyl-Carrier-Protein] Reductase | Stearoyl-[acyl-carrier protein] + NAD ⇌ (2E)-Octadecenoyl-[acp] + NADH + H+ | cytosol | 1.3.1.-, 1.3.1.9 | echa:ECHHL_0720 or ech:ECH_0974 | -
3-Hydroxyacyl-Thioester Dehydratase | 3-Hydroxystearoyl-[acp] ⇌ H2O + (2E)-Octadecenoyl-[acp] | cytosol | 4.2.1.- | echl:ECHLIB_0101 | -
Fatty-Acid Synthase | (R)-3-Hydroxyoctanoyl-[acyl-carrier protein] ⇌ H2O + (2E)-Octenoyl-[acp] | cytosol | 2.3.1.85, 2.3.1.86, 4.2.1.58 | echl:ECHLIB_0101 | -
Enoyl-[Acyl-Carrier-Protein] Reductase (Nadph) (N-C8:0) | (2E)-Octenoyl-[acp] + NADPH + H+ ⇌ Octanoyl-ACP + NADP | cytosol | 1.3.1.10, 1.3.1.39, 2.3.1.85 | echa:ECHHL_0720 | -
Trans Oct-2-Enoyl-[Acp] Reductase | NAD + Octanoyl-ACP ⇌ NADH + H+ + (2E)-Octenoyl-[acp] | cytosol | 1.3.1.9, 2.3.1.86 | echa:ECHHL_0720 or ech:ECH_0974 | -
3-oxo-decanoyl-[acyl-carrier protein] synthase | Octanoyl-ACP + Malonyl-acyl-carrierprotein- ⇌ CO2 + 3-oxodecanoyl-acp + ACP | cytosol | 2.3.1.179, 2.3.1.180, 2.3.1.41 | echj:ECHJAX_0269 | -
(3R)-3-Hydroxydecanoyl-[acyl-carrier-protein]:NADP+ oxidoreductase | NADP + (R)-3-Hydroxydecanoyl-[acyl-carrier protein] ⇌ 3-oxodecanoyl-acp + NADPH + H+ | cytosol | 1.1.1.100, 2.3.1.85, 2.3.1.86 | lpak:GDS87_09945 or ech:ECH_0669 | -
3-oxo-hexanoyl-[acyl-carrier protein] synthase | Malonyl-acyl-carrierprotein- + Butyryl-ACP ⇌ CO2 + 3-Oxohexanoyl-[acp] + ACP | cytosol | 2.3.1.179, 2.3.1.180, 2.3.1.41 | echj:ECHJAX_0269 | -
3-Hydroxyhexanoyl-[Acyl-Carrier Protein] Reductase | NADP + D-3-Hydroxyhexanoyl-[acp] ⇌ 3-Oxohexanoyl-[acp] + NADPH | cytosol | 1.1.1.100, 2.3.1.85, 2.3.1.86 | lpak:GDS87_09945 or ech:ECH_0669 | -
3-oxoacyl-[acyl-carrier-protein] synthase | Myristoyl-ACP + Malonyl-acyl-carrierprotein- ⇌ CO2 + 3-oxohexadecanoyl-acp + ACP | cytosol | 2.3.1.179, 2.3.1.180, 2.3.1.41 | echj:ECHJAX_0269 | -
(3R)-3-Hydroxypalmitoyl-[acyl-carrier-protein]:NADP+ oxidoreductase | NADP + 2 H+ + R-3-hydroxypalmitoyl-acyl-carrierprotein- ⇌ 3-oxohexadecanoyl-acp + NADPH | cytosol | 1.1.1.100, 2.3.1.85, 2.3.1.86 | lpak:GDS87_09945 or ech:ECH_0669 | -
Beta-Ketoacyl-Acp Synthetase | Dodecanoyl-ACP + Malonyl-acyl-carrierprotein- ⇌ CO2 + 3-oxotetradecanoyl-acp + ACP | cytosol | 2.3.1.179, 2.3.1.180, 2.3.1.41 | echj:ECHJAX_0269 | -
3-Oxo-Meristoyl-[Acyl-Carrier Protein] Reductase | NADP + HMA ⇌ 3-oxotetradecanoyl-acp + NADPH | cytosol | 1.1.1.100, 2.3.1.85, 2.3.1.86 | lpak:GDS87_09945 or ech:ECH_0669 | -
3-oxo-octanoyl-[acyl-carrier protein] synthase | H+ + Hexanoyl-ACP + Malonyl-acyl-carrierprotein- ⇌ CO2 + 3-oxooctanoyl-acp + ACP | cytosol | 2.3.1.179, 2.3.1.180, 2.3.1.41 | echj:ECHJAX_0269 | -
(3R)-3-Hydroxyoctanoyl-[acyl-carrier-protein]:NADP+ oxidoreductase | NADP + (R)-3-Hydroxyoctanoyl-[acyl-carrier protein] ⇌ 3-oxooctanoyl-acp + NADPH + H+ | cytosol | 1.1.1.100, 2.3.1.85, 2.3.1.86 | lpak:GDS87_09945 or ech:ECH_0669 | -
Acetoacetyl-[Acyl-Carrier Protein] Synthase | Acetyl-ACP + Malonyl-acyl-carrierprotein- ⇌ CO2 + Acetoacetyl-ACP + ACP | cytosol | 2.3.1.179, 2.3.1.180, 2.3.1.41 | echj:ECHJAX_0269 | -
(3R)-3-Hydroxybutanoyl-[acyl-carrier protein]:NADP+ oxidoreductase | NADP + (R)-3-Hydroxybutanoyl-[acyl-carrier protein] ⇌ Acetoacetyl-ACP + NADPH | cytosol | 1.1.1.100, 2.3.1.85, 2.3.1.86 | lpak:GDS87_09945 or ech:ECH_0669 | -
3-oxo-dodecanoyl-[acyl-carrier protein] synthase | Decanoyl-ACP + Malonyl-acyl-carrierprotein- ⇌ CO2 + 3-oxododecanoyl-acp + ACP | cytosol | 2.3.1.179, 2.3.1.180, 2.3.1.41 | echj:ECHJAX_0269 | -
3-Oxo-Dodecanoyl-[Acyl-Carrier Protein] Reductase | NADP + D-3-Hydroxydodecanoyl-[acp] ⇌ 3-oxododecanoyl-acp + NADPH | cytosol | 1.1.1.100, 2.3.1.85, 2.3.1.86 | lpak:GDS87_09945 or ech:ECH_0669 | -
3-Oxoacyl-[Acyl-Carrier-Protein] Synthase Homolog | H+ + hexadecanoyl-acp + Malonyl-acyl-carrierprotein- ⇌ CO2 + ACP + 3-Oxostearoyl-[acp] | cytosol | 2.3.1.-, 2.3.1.179, 2.3.1.41 | echj:ECHJAX_0269 | -
FabD | H+ + Malonyl-CoA + ACP ⇌ CoA + Malonyl-acyl-carrierprotein- | cytosol | 2.3.1.39, 2.3.1.85, 2.3.1.86 | ech:ECH_0227 | -
Oleoyl-[Acyl-Carrier-Protein] Hydrolase | H2O + hexadecanoyl-acp ⇌ Palmitate + ACP | cytosol | 2.3.1.85, 3.1.2.14 | - | -
3-oxoacyl-[acyl-carrier-protein] reductase | 3-Oxostearoyl-[acp] + NADPH + H+ ⇌ NADP + 3-Hydroxystearoyl-[acp] | cytosol | 1.1.1.100 | lpak:GDS87_09945 or ech:ECH_0669 | -
Fatty-Acid Synthase | D-3-Hydroxyhexanoyl-[acp] ⇌ H2O + (2E)-Hexenoyl-[acp] | cytosol | 2.3.1.85, 2.3.1.86, 4.2.1.58 | echl:ECHLIB_0101 | -
Enoyl-[Acyl-Carrier-Protein] Reductase (Nadph) (N-C6:0) | (2E)-Hexenoyl-[acp] + NADPH + H+ ⇌ Hexanoyl-ACP + NADP | cytosol | 1.3.1.10, 1.3.1.39, 2.3.1.85 | echa:ECHHL_0720 | -
Trans Hex-2-Enoyl-[Acp]-Reductase | NAD + Hexanoyl-ACP ⇌ NADH + H+ + (2E)-Hexenoyl-[acp] | cytosol | 1.3.1.9, 2.3.1.86 | echa:ECHHL_0720 or ech:ECH_0974 | -
Fatty-Acid Synthase | (R)-3-Hydroxydecanoyl-[acyl-carrier protein] ⇌ H2O + H+ + (2E)-Decenoyl-[acp] | cytosol | 2.3.1.85, 2.3.1.86, 4.2.1.58 | echl:ECHLIB_0101 | -
2enoyl-acp reductase (c10:0) | Decanoyl-ACP + NAD ⇌ (2E)-Decenoyl-[acp] + NADH + 2 H+ | cytosol | 1.3.1.9, 2.3.1.86 | echa:ECHHL_0720 or ech:ECH_0974 | -
Enoyl-[Acyl-Carrier-Protein] Reductase (Nadph) (N-C10:0) | NADPH + 2 H+ + (2E)-Decenoyl-[acp] ⇌ NADP + Decanoyl-ACP | cytosol | 1.3.1.10, 2.3.1.85 | echa:ECHHL_0720 | -
Crotonoyl-[Acyl-Carrier-Protein] Hydratase | (R)-3-Hydroxybutanoyl-[acyl-carrier protein] ⇌ H2O + But-2-enoyl-[acyl-carrier protein] | cytosol | 4.2.1.58 | echl:ECHLIB_0101 | -
2enoyl-acp reductase (c4:0) | Butyryl-ACP + NAD ⇌ But-2-enoyl-[acyl-carrier protein] + NADH + 2 H+ | cytosol | 1.3.1.9, 2.3.1.86 | echa:ECHHL_0720 or ech:ECH_0974 | -
Enoyl-[Acyl-Carrier-Protein] Reductase (Nadph) (N-C4:0) | NADPH + 2 H+ + But-2-enoyl-[acyl-carrier protein] ⇌ NADP + Butyryl-ACP | cytosol | 1.3.1.10 | echa:ECHHL_0720 | -
Fatty-Acid Synthase | D-3-Hydroxydodecanoyl-[acp] ⇌ H2O + (2E)-Dodecenoyl-[acp] | cytosol | 2.3.1.85, 2.3.1.86, 4.2.1.58 | echl:ECHLIB_0101 | -
Trans Dodec-2-Enoyl-[Acp] Reductase | Dodecanoyl-ACP + NAD ⇌ (2E)-Dodecenoyl-[acp] + NADH + 2 H+ | cytosol | 1.3.1.9, 2.3.1.86 | echa:ECHHL_0720 or ech:ECH_0974 | -
Enoyl-[Acyl-Carrier-Protein] Reductase (Nadph) (N-C12:0) | NADPH + 2 H+ + (2E)-Dodecenoyl-[acp] ⇌ NADP + Dodecanoyl-ACP | cytosol | 1.3.1.10, 1.3.1.39, 2.3.1.85 | echa:ECHHL_0720 | -
Fatty-Acid Synthase | R-3-hydroxypalmitoyl-acyl-carrierprotein- + 2 H+ ⇌ H2O + (2E)-Hexadecenoyl-[acp] | cytosol | 2.3.1.85, 2.3.1.86, 4.2.1.61 | echl:ECHLIB_0101 | -
Hexadecanoyl-[Acyl-Carrier Protein:Malonyl-Coa | (2E)-Hexadecenoyl-[acp] + NADPH + H+ ⇌ hexadecanoyl-acp + NADP | cytosol | 1.3.1.10, 2.3.1.85 | echa:ECHHL_0720 | -
2enoyl-acp reductase (c16:0) | NAD + hexadecanoyl-acp ⇌ NADH + H+ + (2E)-Hexadecenoyl-[acp] | cytosol | 1.3.1.9, 2.3.1.86 | echa:ECHHL_0720 or ech:ECH_0974 | -